beta-Alanine Metabolism (SMP0448156)

Organism: Aeromonas hydrophila subsp. hydrophila ATCC 7966
Category: Metabolite Pathway / Metabolic
Propagated by homology from SMP0000915

Summary
Beta-Alanine metabolism starts as a product of aspartate metabolism. Aspartate is decarboxylated by aspartate 1-decarboxylase, releasing carbon dioxide and beta-alanine. Beta-Alanine is then metabolized through a pantothenate synthease resulting in pantothenic acid. Pantothenic acid then undergoes phosphorylation through an ATP-driven pantothenate kinase, resulting in D-4-phosphopantothenate. Pantothenate, vitamin B5, is a precursor for synthesis of 4'-phosphopantetheine moiety of coenzyme A and acyl carrier protein. Plants and microorganisms can synthesize pantothenate de novo, but animals must obtain it from diet. Enzymes of beta-alanine metabolism are targets for anti-microbial drugs.